Urea cycle in Streptococcus thermophilus MN ZLW 002
Subsystem of AGORA2 Streptococcus thermophilus MN ZLW 002, a genome-scale metabolic model of Streptococcus thermophilus MN ZLW 002, version 2.01. It holds 7 reactions and 6 genes.

reaction | equation | compartment | EC | gene rule | PMID
N-acetylglutamate synthase | Acetyl-CoA + L-glutamate -> N-acetyl-L-glutamate(2-) + CoA + H+ | cytosol | 2.3.1.1 | 1187956.3.465_19_1.peg or 1187956.3.465_19_1.peg | -
Acetylornithine deacetylase, reversible | N(2)-acetyl-L-ornithine + H2O <-> Acetate + Ornithine | cytosol | 3.5.1.14, 3.5.1.16 | 1187956.3.467_8.peg | -
ornithine carbamoyltransferase | Carbamoyl phosphate + Ornithine <-> L-citrulline + H+ + phosphate | cytosol | 2.1.3.3 | 1187956.3.608_21.peg | -
Ornithine Decarboxylase | H+ + Ornithine -> CO2 + Putrescine | cytosol | 4.1.1.17 | Y1U_RS01365 or H0506_RS01395 [WP_014607943.1] | -
Spermidine Synthase | S-Adenosylmethioninamine + Putrescine -> 5-Methylthioadenosine + H+ + Spermidine | cytosol | 2.5.1.16 | - | -
N-acetyl-g-glutamyl-phosphate reductase | 2-acetamido-5-oxopentanoate + NADP+ + phosphate <-> N-acetyl-L-gamma-glutamyl phosphate(3-) + H+ + NADPH | cytosol | 1.2.1.38 | 1187956.3.466_5.peg | -
L-Glutamate 5-Semialdehyde Dehydratase (Spontaneous) | L-Glutamate 5-semialdehyde -> 1-Pyrroline-5-carboxylate + H2O + H+ | cytosol | - | - | -

Genes: 1187956.3.465_19_1.peg, 1187956.3.467_8.peg, 1187956.3.466_5.peg, 1187956.3.608_21.peg, Y1U_RS01365, H0506_RS01395